One subsystem of AGORA2 Streptococcus agalactiae GB00555, a genome-scale metabolic model of Streptococcus agalactiae GB00555, version 2.01: 5 reactions and 4 genes.

1. Lysine biosynthesis AAA pathway 2/AcetylCoA to Lysine
   N2-Acetyl-L-aminoadipyl-delta-phosphate + Nicotinamide adenine dinucleotide phosphate - reduced -> N2-Acetyl-L-aminoadipate semialdehyde + Nicotinamide adenine dinucleotide phosphate + hydrogenphosphate  (cytosol)
   Genes: SAG0328_RS118620 or WP_000542450.1

2. N2-(D-1-carboxylethyl)-L-lysine:NADP+ oxidoreductase (L-lysine-forming)
   Water + Lysopine + Nicotinamide adenine dinucleotide phosphate <-> proton + L-lysine + Nicotinamide adenine dinucleotide phosphate - reduced + Pyruvate  (cytosol)
   Genes: WP_001865901.1 or SAG0328_RS113705

3. dihydrodipicolinate synthase, EC 4.3.3.7
   L-Aspartate 4-semialdehyde + Pyruvate -> 2,3-Dihydrodipicolinate + 2 Water + proton  (cytosol)

4. dihydrodipicolinate reductase (NADPH), EC 1.3.1.26
   2,3-Dihydrodipicolinate + proton + Nicotinamide adenine dinucleotide phosphate - reduced -> Nicotinamide adenine dinucleotide phosphate + 2,3,4,5-Tetrahydrodipicolinate  (cytosol)

5. 2,3,4,5-Tetrahydrodipicolinate conversion to L-2-Amino-6-oxopimelate (spontaneous)
   Water + proton + 2,3,4,5-Tetrahydrodipicolinate -> L-2-Amino-6-oxopimelate  (cytosol)

Genes: SAG0328_RS118620, WP_000542450.1, WP_001865901.1, SAG0328_RS113705

Subsystem: Lysine metabolism